De Novo Triacylglycerol Biosynthesis TG(8:0/8:0/18:0) (SMP0101236, PW102276)

Organism: Mus musculus
Category: Metabolic

Summary
A triglyceride (TG, triacylglycerol, TAG, or triacylglyceride) is an ester derived from glycerol and three fatty acids. Triglycerides are the main constituents of body fat in humans and other animals, as well as vegetable fat. They are also present in the blood to enable the bidirectional transference of adipose fat and blood glucose from the liver, and are a major component of human skin oils (Wikipedia). De novo biosynthesis of triglycerides is also known as the phosphatidic acid pathway, and it is mainly associated with the liver and adipose tissue. All membrane-localized enzymes are coloured dark green in the image. First, dihydroxyacetone phosphate (or glycerone phosphate) from glycolysis is used by the cytosolic enzyme glycerol-3-phosphate dehydrogenase [NAD(+)] to synthesize sn-glycerol 3-phosphate. Second, the mitochondrial outer membrane enzyme glycerol-3-phosphate acyltransferase esterifies an acyl-group to the sn-1 position of sn-glycerol 3-phosphate to form 1-acyl-sn-glycerol 3-phosphate (lysophosphatidic acid or LPA). The next three steps are localized to the endoplasmic reticulum membrane. The enzyme 1-acyl-sn-glycerol-3-phosphate acyltransferase converts LPA into phosphatidic acid (1,2-diacyl-sn-glycerol 3-phosphate) by esterifying an acyl-group to the sn-2 position of the glycerol backbone. Next, magnesium-dependent phosphatidate phosphatase catalyzes the conversion of phosphatidic acid into diacylglycerol. Last, the enzyme diacylglycerol O-acyltransferase synthesizes triacylglycerol from diacylglycerol and a fatty acyl-CoA.

Proteins
Diacylglycerol O-acyltransferase 1 (Dgat1, Q9Z2A7); Glycerol-3-phosphate acyltransferase 1, mitochondrial (Gpam, Q61586); Phosphatidate phosphatase LPIN1 (Lpin1, Q91ZP3); 1-acyl-sn-glycerol-3-phosphate acyltransferase beta (Agpat2, Q8K3K7); Glycerol-3-phosphate dehydrogenase [NAD(+)], cytoplasmic (Gpd1, P13707)

Metabolites
Coenzyme A; DG(8:0/8:0/0:0); Dihydroxyacetone phosphate; Glycerol 3-phosphate; Hydrogen Ion; LPA(8:0/0:0); NAD; NADH; Octanoyl-CoA; PA(8:0/8:0); Phosphate; Stearoyl-CoA; TG(8:0/8:0/18:0); Water

Reactions
1. NADH + Dihydroxyacetone phosphate + Hydrogen Ion => NAD + Glycerol 3-phosphate; enzyme: Glycerol-3-phosphate dehydrogenase [NAD(+)], cytoplasmic (Gpd1)
2. Octanoyl-CoA + Glycerol 3-phosphate => Coenzyme A + LPA(8:0/0:0); enzyme: Glycerol-3-phosphate acyltransferase 1, mitochondrial (Gpam)
3. Transport: LPA(8:0/0:0) [Mitochondrial Outer Membrane] => LPA(8:0/0:0) [Endoplasmic Reticulum Membrane]
4. LPA(8:0/0:0) + Octanoyl-CoA => Coenzyme A + PA(8:0/8:0); enzyme: 1-acyl-sn-glycerol-3-phosphate acyltransferase beta (Agpat2)
5. PA(8:0/8:0) + Water => DG(8:0/8:0/0:0) + Phosphate; enzyme: Phosphatidate phosphatase LPIN1 (Lpin1)
6. Stearoyl-CoA + DG(8:0/8:0/0:0) => Coenzyme A + TG(8:0/8:0/18:0); enzyme: Diacylglycerol O-acyltransferase 1 (Dgat1)

Linked pathways
Glycolysis via Dihydroxyacetone phosphate